One subsystem of reduced_model_S29 (LewisLabUCSD/iCHO3K), a genome-scale metabolic model of an organism or community that the file does not name: 9 reactions and 12 genes.

1. UDP-GlcNAc:betaGal beta-1,3-N-acetylglucosaminyltransferase 5
   udp-n-acetyl-d-glucosamine + galactosyl glucosyl ceramide -> H+ + udp c9h11n2o12p2 + n-acetyl-beta-d-glucosaminyl-(1->3)-beta-d-galactosyl-(1->4)-beta-d-glucosylceramide  (Golgi apparatus)
   Genes: B3gnt5

2. UDP-GlcNAc:betaGal beta-1,3-N-acetylglucosaminyltransferase 3, Golgi apparatus
   udpgalactose + n-acetyl-beta-d-glucosaminyl-(1->3)-beta-d-galactosyl-(1->4)-beta-d-glucosylceramide -> H+ + udp c9h11n2o12p2 + lactoneotetraosylceramide  (Golgi apparatus)
   Genes: B4galt1 or B4galt2 or B4galt3 or B4galt4 or B3gnt3

3. UDP-GlcNAc:betaGal beta-1,3-N-acetylglucosaminyltransferase 1
   lactoneotetraosylceramide + udp-n-acetyl-d-glucosamine -> H+ + udp c9h11n2o12p2 + nlc5cer  (Golgi apparatus)
   Genes: B3gnt2 or B3gnt4 or B3gnt3

4. UDP-GlcNAc:betaGal beta-1,3-N-acetylglucosaminyltransferase 3, Golgi apparatus
   udpgalactose + nlc5cer -> H+ + udp c9h11n2o12p2 + nLc6Cer  (Golgi apparatus)
   Genes: B4galt1 or B4galt3 or B4galt4 or B3gnt3

5. UDP-GlcNAc:betaGal beta-1,3-N-acetylglucosaminyltransferase 1
   udp-n-acetyl-d-glucosamine + nLc6Cer -> H+ + udp c9h11n2o12p2 + nlc7cer  (Golgi apparatus)
   Genes: B3gnt2

6. UDP-GlcNAc:betaGal beta-1,3-N-acetylglucosaminyltransferase 3, Golgi apparatus
   udpgalactose + nlc7cer -> H+ + udp c9h11n2o12p2 + (Gal)4 (Glc)1 (GlcNAc)3 (Cer)1  (Golgi apparatus)
   Genes: B3galt1 or B3galt2 or B3galt5 or B3gnt3

7. Alpha-(1,3)-fucosyltransferase
   (Gal)4 (Glc)1 (GlcNAc)3 (Cer)1 + gdp-l-fucose -> H+ + gdp c10h12n5o11p2 + (gal)4 (glc)1 (glcnac)3 (lfuc)1 (cer)1  (Golgi apparatus)
   Genes: Fut9

8. Alpha-(1,3)-fucosyltransferase
   gdp-l-fucose + (gal)4 (glc)1 (glcnac)3 (lfuc)1 (cer)1 -> H+ + gdp c10h12n5o11p2 + (gal)4 (glc)1 (glcnac)3 (lfuc)2 (cer)1 (13-14)  (Golgi apparatus)
   Genes: Fut9

9. Alpha-(1,3)-fucosyltransferase
   gdp-l-fucose + (gal)4 (glc)1 (glcnac)3 (lfuc)2 (cer)1 (13-14) -> H+ + gdp c10h12n5o11p2 + (gal)4 (glc)1 (glcnac)3 (lfuc)3 (cer)1 (13 - 14)  (Golgi apparatus)
   Genes: Fut9

Genes: B3gnt2, B3gnt4, B3gnt3, B4galt1, B4galt2, B4galt3, B4galt4, B3galt1, B3galt2, B3galt5, B3gnt5, Fut9

Subsystem: BLOOD GROUP SYNTHESIS